Path2Models BMID000000142297: C5-Branched dibasic acid metabolism
Organism: Arthrobacter sp. Rue61a
6 reactions and 9 genes.
The model assigns no subsystems; reactions are grouped by the KEGG pathway of their KEGG reaction, so a group may be only a fragment of its pathway. Arrows are two-way because the pipeline did not curate directions.

- H2O + citraconate(2-) <=> D-erythro-3-methylmalate(2-) in the intracellular. R03898 (EC 4.2.1.35), encoded by ARUE_c26400 or ARUE_c26410.
- NADH(2-) + CO(2) + 2-oxobutanoate <=> D-erythro-3-methylmalate(2-) + NAD(+) in the intracellular. (2R,3S)-3-methylmalate:NAD+ oxidoreductase (EC 1.1.1.85, 1.1.1.n5), encoded by ARUE_c26530.
- H2O + citraconate(2-) <=> D-citramalate(2-) in the intracellular. (R)-2-Methylmalate hydro-lyase (EC 4.2.1.35), encoded by ARUE_c26400 or ARUE_c26410.
- H(+) + 2 pyruvate <=> CO(2) + 2-acetyllactate in the intracellular. pyruvate:pyruvate acetaldehydetransferase (decarboxylating) (EC 2.2.1.6, 4.1.3.18), encoded by ARUE_c10140 or ARUE_c26630 or ARUE_c26640.
- 2 pyruvate <=> 4-hydroxy-4-methyl-2-oxoglutarate(2-) in the intracellular. 4-hydroxy-4-methyl-2-oxoglutarate pyruvate-lyase (pyruvate-forming) (EC 4.1.3.17), encoded by ARUE_c40530.
- CoA + itaconate(2-) + ATP <=> itaconyl-CoA(5-) + ADP + phosphate in the intracellular. Itaconate:CoA ligase (ADP-forming) (EC 6.2.1.5), encoded by ARUE_c09980 or ARUE_c09990.